A KEGG organism pathway
Organism: Staphylococcus aureus subsp. aureus ECT-R 2 (MSSA) (Prokaryotes > Bacteria > Bacilli > Staphylococcus)
Genes are placed on KEGG's reference pathway by orthology. The organism may not use every step.

Reactions
* L-Tyrosine <=> 3-(4-Hydroxyphenyl)pyruvate. L-Tyrosine + 2-Oxoglutarate <=> 3-(4-Hydroxyphenyl)pyruvate + L-Glutamate (R00734, EC 2.6.1.9). Catalysed by histidinol-phosphate aminotransferase: ECTR2_2530, hisC (ECTR2_674).
* 3,4-Dihydroxyphenylethyleneglycol <=> 3,4-Dihydroxymandelaldehyde. 3,4-Dihydroxyphenylethyleneglycol + NAD+ <=> 3,4-Dihydroxymandelaldehyde + NADH + H+ (R04880, EC 1.1.1.1). Catalysed by acetaldehyde dehydrogenase / alcohol dehydrogenase: ECTR2_105; alcohol dehydrogenase, propanol-preferring: ECTR2_558.

Name of this pathway: Tyrosine metabolism - Staphylococcus aureus subsp. aureus ECT-R 2 (MSSA)
KEGG pathway suc00350
Class: Metabolism > Amino acid metabolism
